One subsystem of EMBL GEMs Roseburia intestinalis L1 82, a genome-scale metabolic model of Roseburia intestinalis L1 82: 7 reactions and 1 gene.
The model file names no subsystems; reactions are grouped by the subsystem or pathway that their identifiers have in BiGG, VMH, KEGG or MetaCyc, so a group may be only a fragment of its pathway.

- 3-Methylbutanoic acid [extracellular space] <-> 3-Methylbutanoic acid [periplasm]. 3-methylbutanoic acid transport via diffusion (extracellular to periplasm), encoded by WP_006857486.1.
- 3-Oxoadipate [extracellular space] <-> 3-Oxoadipate [periplasm]. 3OXOADPt LPAREN ex RPAREN, no gene assigned.
- Adenosine [extracellular space] <-> Adenosine [periplasm]. Adenosine transport via diffusion (extracellular to periplasm), no gene assigned.
- Chromate [extracellular space] <-> Chromate [periplasm]. Cromate transport via diffusion (extracellular to periplasm), encoded by WP_006857486.1.
- Guanine [extracellular space] <-> Guanine [periplasm]. Guanine transport via diffusion (extracellular to periplasm), encoded by WP_006857486.1.
- Nitrogen [extracellular space] <-> Nitrogen [periplasm]. Nitrogen exchange, diffusion (extra-organism to periplasm), encoded by WP_006857486.1.
- Toluene [extracellular space] <-> Toluene [periplasm]. Toluene  outer membrane porin transport, encoded by WP_006857486.1.

Subsystem: Transport, Outer Membrane